A KEGG organism pathway
Organism: Dietzia kunjamensis (Prokaryotes > Bacteria > Actinomycetota > Dietzia) (part 2 of 2)
Genes are placed on KEGG's reference pathway by orthology. The organism may not use every step.

Reaction sequence 13:
5) New starting compound: D-Ribulose 5-phosphate => L-3,4-Dihydroxybutan-2-one 4-phosphate. D-Ribulose 5-phosphate <=> L-3,4-Dihydroxybutan-2-one 4-phosphate + Formate (R07281, EC 4.1.99.12). Catalysed by 3,4-dihydroxy 2-butanone 4-phosphate synthase / GTP cyclohydrolase II: NHB83_07875.
6) 5-Amino-6-(1-D-ribitylamino)uracil + L-3,4-Dihydroxybutan-2-one 4-phosphate => 6,7-Dimethyl-8-(D-ribityl)lumazine. 5-Amino-6-(1-D-ribitylamino)uracil + L-3,4-Dihydroxybutan-2-one 4-phosphate <=> 6,7-Dimethyl-8-(D-ribityl)lumazine + 2 H2O + Orthophosphate (R04457, EC 2.5.1.78). Catalysed by 6,7-dimethyl-8-ribityllumazine synthase: ribH (NHB83_07870).
7) 6,7-Dimethyl-8-(D-ribityl)lumazine => Riboflavin. 2 6,7-Dimethyl-8-(D-ribityl)lumazine <=> Riboflavin + 5-Amino-6-(1-D-ribitylamino)uracil (R00066, EC 2.5.1.9). Catalysed by riboflavin synthase: NHB83_07880.
8) Riboflavin => FMN. ATP + Riboflavin <=> ADP + FMN (R00549, EC 2.7.1.26). Catalysed by riboflavin kinase / FMN adenylyltransferase: NHB83_08515.
9) FMN => FAD. ATP + FMN <=> Diphosphate + FAD (R00161, EC 2.7.7.2). Catalysed by riboflavin kinase / FMN adenylyltransferase: NHB83_08515.

Reaction sequence 14 (genes listed for only part of it):
1) Chorismate <=> Isochorismate. Reaction R01717. No gene is listed for this step.
2) Isochorismate => 2-Succinyl-5-enolpyruvyl-6-hydroxy-3-cyclohexene-1-carboxylate. Isochorismate + 2-Oxoglutarate <=> 2-Succinyl-5-enolpyruvyl-6-hydroxy-3-cyclohexene-1-carboxylate + CO2 (R08165, EC 2.2.1.9). Catalysed by 2-succinyl-5-enolpyruvyl-6-hydroxy-3-cyclohexene-1-carboxylate synthase: menD (NHB83_12405).
3) 2-Succinyl-5-enolpyruvyl-6-hydroxy-3-cyclohexene-1-carboxylate => (1R,6R)-6-Hydroxy-2-succinylcyclohexa-2,4-diene-1-carboxylate. Reaction R08166. No gene is listed for this step.
4) (1R,6R)-6-Hydroxy-2-succinylcyclohexa-2,4-diene-1-carboxylate => 2-Succinylbenzoate. 2-Succinylbenzoate + H2O <=> (1R,6R)-6-Hydroxy-2-succinylcyclohexa-2,4-diene-1-carboxylate (R04031, EC 4.2.1.113). Catalysed by o-succinylbenzoate synthase: NHB83_12435.
5) 2-Succinylbenzoate => 2-Succinylbenzoyl-CoA. ATP + 2-Succinylbenzoate + CoA <=> AMP + Diphosphate + 2-Succinylbenzoyl-CoA (R04030, EC 6.2.1.26). Catalysed by o-succinylbenzoate---CoA ligase: menE (NHB83_12445).
6) 2-Succinylbenzoyl-CoA => 1,4-Dihydroxy-2-naphthoyl-CoA. 2-Succinylbenzoyl-CoA <=> 1,4-Dihydroxy-2-naphthoyl-CoA + H2O (R07263, EC 4.1.3.36). Catalysed by naphthoate synthase: NHB83_12440.
7) 1,4-Dihydroxy-2-naphthoyl-CoA => 1,4-Dihydroxy-2-naphthoate. 1,4-Dihydroxy-2-naphthoyl-CoA + H2O <=> 1,4-Dihydroxy-2-naphthoate + CoA (R07262, EC 3.1.2.28). Catalysed by 1,4-dihydroxy-2-naphthoyl-CoA hydrolase: NHB83_07245, NHB83_07340.
8) 1,4-Dihydroxy-2-naphthoate + all-trans-Polyprenyl diphosphate => Demethylmenaquinol. all-trans-Polyprenyl diphosphate + 1,4-Dihydroxy-2-naphthoate <=> Demethylmenaquinol + Diphosphate + CO2 (R10757, EC 2.5.1.74). Catalysed by 1,4-dihydroxy-2-naphthoate polyprenyltransferase: NHB83_12450.
9) Demethylmenaquinol => Menaquinol. Demethylmenaquinol + S-Adenosyl-L-methionine <=> Menaquinol + S-Adenosyl-L-homocysteine (R09736, EC 2.1.1.163). Catalysed by demethylmenaquinone methyltransferase / 2-methoxy-6-polyprenyl-1,4-benzoquinol methylase: NHB83_12390.

Reaction sequence 15:
1) L-Glutamine => Carbamoyl phosphate. 2 ATP + L-Glutamine + HCO3- + H2O <=> 2 ADP + Orthophosphate + L-Glutamate + Carbamoyl phosphate (R00575, EC 6.3.5.5). Catalysed by carbamoyl-phosphate synthase large subunit: carB (NHB83_07950); carbamoyl-phosphate synthase small subunit: carA (NHB83_07955).
2) Carbamoyl phosphate => N-Carbamoyl-L-aspartate. Carbamoyl phosphate + L-Aspartate <=> Orthophosphate + N-Carbamoyl-L-aspartate (R01397, EC 2.1.3.2). Catalysed by aspartate carbamoyltransferase catalytic subunit: NHB83_07970.
3) N-Carbamoyl-L-aspartate => (S)-Dihydroorotate. (S)-Dihydroorotate + H2O <=> N-Carbamoyl-L-aspartate (R01993, EC 3.5.2.3). Catalysed by dihydroorotase: NHB83_07965.
4) (S)-Dihydroorotate => Orotate. (S)-Dihydroorotate + Quinone <=> Orotate + Hydroquinone (R01868, EC 1.3.5.2). Catalysed by dihydroorotate dehydrogenase: NHB83_07530.
5) Orotate + 5-Phospho-alpha-D-ribose 1-diphosphate => Orotidine 5'-phosphate. Orotidine 5'-phosphate + Diphosphate <=> Orotate + 5-Phospho-alpha-D-ribose 1-diphosphate (R01870, EC 2.4.2.10). Catalysed by orotate phosphoribosyltransferase: pyrE (NHB83_14545).
6) Orotidine 5'-phosphate => UMP. Orotidine 5'-phosphate <=> UMP + CO2 (R00965, EC 4.1.1.23). Catalysed by orotidine-5'-phosphate decarboxylase: pyrF (NHB83_07945).

Reaction sequence 16 (genes listed for only part of it):
1) Sulfur-carrier protein => Adenylyl-[sulfur-carrier protein]. Reaction R07459. No gene is listed for this step.
2) Adenylyl-[sulfur-carrier protein] => Thiocarboxy-[sulfur-carrier protein]. Reaction R07461. No gene is listed for this step.
3) New starting compound: Glycine => Iminoglycine. Glycine + Oxygen <=> Iminoglycine + Hydrogen peroxide (R07463, EC 1.4.3.19). Catalysed by glycine oxidase: thiO (NHB83_14285).
4) 1-Deoxy-D-xylulose 5-phosphate + Iminoglycine + Thiocarboxy-[sulfur-carrier protein] => 2-[(2R,5Z)-2-Carboxy-4-methylthiazol-5(2H)-ylidene]ethyl phosphate. 1-Deoxy-D-xylulose 5-phosphate + Iminoglycine + Thiocarboxy-[sulfur-carrier protein] <=> 2-[(2R,5Z)-2-Carboxy-4-methylthiazol-5(2H)-ylidene]ethyl phosphate + Sulfur-carrier protein + 2 H2O (R10247, EC 2.8.1.10). Catalysed by thiazole synthase: NHB83_14275, NHB83_18185.
5) 2-[(2R,5Z)-2-Carboxy-4-methylthiazol-5(2H)-ylidene]ethyl phosphate => 2-(2-Carboxy-4-methylthiazol-5-yl)ethyl phosphate. Reaction R09977. No gene is listed for this step.
6) New starting compound: Aminoimidazole ribotide => 4-Amino-2-methyl-5-(phosphooxymethyl)pyrimidine. Aminoimidazole ribotide + S-Adenosyl-L-methionine <=> 4-Amino-2-methyl-5-(phosphooxymethyl)pyrimidine + 5'-Deoxyadenosine + L-Methionine + Formate + CO (R03472, EC 4.1.99.17). Catalysed by phosphomethylpyrimidine synthase: thiC (NHB83_14255).
7) 4-Amino-2-methyl-5-(phosphooxymethyl)pyrimidine => 4-Amino-5-hydroxymethyl-2-methylpyrimidine diphosphate. ATP + 4-Amino-2-methyl-5-(phosphooxymethyl)pyrimidine <=> ADP + 4-Amino-5-hydroxymethyl-2-methylpyrimidine diphosphate (R04509, EC 2.7.4.7). Catalysed by hydroxymethylpyrimidine/phosphomethylpyrimidine kinase: thiD (NHB83_06805).
8) 4-Amino-5-hydroxymethyl-2-methylpyrimidine diphosphate + 2-(2-Carboxy-4-methylthiazol-5-yl)ethyl phosphate => Thiamin monophosphate. 4-Amino-5-hydroxymethyl-2-methylpyrimidine diphosphate + 2-(2-Carboxy-4-methylthiazol-5-yl)ethyl phosphate <=> Thiamin monophosphate + Diphosphate + CO2 (R10712, EC 2.5.1.3). Catalysed by thiamine-phosphate pyrophosphorylase: thiE (NHB83_14290), thiE (NHB83_15885).
9) Thiamin monophosphate => Thiamin diphosphate. ATP + Thiamin monophosphate <=> ADP + Thiamin diphosphate (R00617, EC 2.7.4.16). Catalysed by thiamine-monophosphate kinase: thiL (NHB83_08870).

Reaction sequence 17 (genes listed for only part of it):
1) L-Aspartate => Iminoaspartate. Reaction R00481 or R07410 or R07407. No gene is listed for this step.
2) Iminoaspartate => Quinolinate. Quinolinate + 2 H2O + Orthophosphate <=> Iminoaspartate + Glycerone phosphate (R04292, EC 2.5.1.72). Catalysed by quinolinate synthase: nadA (NHB83_06385).
3) Quinolinate => Nicotinate D-ribonucleotide. Nicotinate D-ribonucleotide + Diphosphate + CO2 <=> Quinolinate + 5-Phospho-alpha-D-ribose 1-diphosphate (R03348, EC 2.4.2.19). Catalysed by nicotinate-nucleotide pyrophosphorylase (carboxylating): nadC (NHB83_06390).
4) Nicotinate D-ribonucleotide => Deamino-NAD+. ATP + Nicotinate D-ribonucleotide <=> Diphosphate + Deamino-NAD+ (R03005, EC 2.7.7.18). Catalysed by nicotinate-nucleotide adenylyltransferase: nadD (NHB83_05355).
5) Deamino-NAD+ => NAD+. ATP + Deamino-NAD+ + Ammonia <=> AMP + Diphosphate + NAD+ (R00189, EC 6.3.1.5). Catalysed by NAD+ synthase: nadE (NHB83_04725).

Reaction sequence 18 (genes listed for only part of it):
1) GTP => (8S)-3',8-Cyclo-7,8-dihydroguanosine 5'-triphosphate. GTP + S-Adenosyl-L-methionine + Reduced acceptor <=> (8S)-3',8-Cyclo-7,8-dihydroguanosine 5'-triphosphate + 5'-Deoxyadenosine + L-Methionine + Acceptor (R09394, EC 4.1.99.22). Catalysed by GTP 3',8-cyclase: moaA (NHB83_00880).
2) (8S)-3',8-Cyclo-7,8-dihydroguanosine 5'-triphosphate => Precursor Z. (8S)-3',8-Cyclo-7,8-dihydroguanosine 5'-triphosphate + H2O <=> Precursor Z + Diphosphate (R11372, EC 4.6.1.17). Catalysed by cyclic pyranopterin monophosphate synthase: moaCB (NHB83_00830).
3) Precursor Z => Molybdopterin. Precursor Z + 2 Thiocarboxy-[sulfur-carrier protein] <=> Molybdopterin + 2 Sulfur-carrier protein (R09395, EC 2.8.1.12). Catalysed by molybdopterin synthase catalytic subunit: NHB83_00825.
4) Molybdopterin => Adenylated molybdopterin. Reaction R09726. No gene is listed for this step.
5) Adenylated molybdopterin => Molybdoenzyme molybdenum cofactor. Adenylated molybdopterin + Molybdate <=> Molybdoenzyme molybdenum cofactor + AMP + H2O (R09735, EC 2.10.1.1). Catalysed by molybdopterin molybdotransferase: NHB83_00870, NHB83_11205.

Reaction sequence 19 (genes listed for only part of it):
1) Tetrahydrofolate => 5,10-Methylenetetrahydrofolate. 5,10-Methylenetetrahydrofolate + Glycine + H2O <=> Tetrahydrofolate + L-Serine (R00945, EC 2.1.2.1). Catalysed by glycine hydroxymethyltransferase: NHB83_10010.
2) 5,10-Methylenetetrahydrofolate <=> 5,10-Methenyltetrahydrofolate. 5,10-Methylenetetrahydrofolate + NADP+ <=> 5,10-Methenyltetrahydrofolate + NADPH (R01220, EC 1.5.1.5). Catalysed by methylenetetrahydrofolate dehydrogenase (NADP+) / methenyltetrahydrofolate cyclohydrolase: NHB83_04105.
3) 5,10-Methenyltetrahydrofolate <=> 10-Formyltetrahydrofolate. 5,10-Methenyltetrahydrofolate + H2O <=> 10-Formyltetrahydrofolate + H+ (R01655, EC 3.5.4.9). Catalysed by methylenetetrahydrofolate dehydrogenase (NADP+) / methenyltetrahydrofolate cyclohydrolase: NHB83_04105.
4) 10-Formyltetrahydrofolate => Tetrahydrofolate. Reaction R00943. No gene is listed for this step.

Further reactions:
  Cobalt-sirohydrochlorin => Cobalt-factor III. Cobalt-sirohydrochlorin + S-Adenosyl-L-methionine <=> Cobalt-factor III + S-Adenosyl-L-homocysteine (R05808, EC 2.1.1.151). Catalysed by precorrin-2 C20-methyltransferase / precorrin-3B C17-methyltransferase: NHB83_05700.
  Cobalt-precorrin 4 => Cobalt-precorrin 5A. Cobalt-precorrin 4 + S-Adenosyl-L-methionine <=> Cobalt-precorrin 5A + S-Adenosyl-L-homocysteine (R05810, EC 2.1.1.271). Catalysed by precorrin-4/cobalt-precorrin-4 C11-methyltransferase: NHB83_05645.
  Cobalt-precorrin 6 => Cobalt-dihydro-precorrin 6. Cobalt-precorrin 6 + NADH + H+ <=> Cobalt-dihydro-precorrin 6 + NAD+ (R05812, EC 1.3.1.106). Catalysed by precorrin-6A/cobalt-precorrin-6A reductase: NHB83_05610.
  Cobalt-dihydro-precorrin 6 => Cobalt-precorrin 7. Cobalt-dihydro-precorrin 6 + S-Adenosyl-L-methionine <=> Cobalt-precorrin 7 + S-Adenosyl-L-homocysteine + CO2 (R07774, EC 2.1.1.196). Catalysed by precorrin-6B C5,15-methyltransferase / cobalt-precorrin-6B C5,C15-methyltransferase: cbiT.
  Cobalt-precorrin 7 => Cobalt-precorrin 8. Cobalt-precorrin 7 + S-Adenosyl-L-methionine <=> Cobalt-precorrin 8 + S-Adenosyl-L-homocysteine (R07775, EC 2.1.1.289). Catalysed by precorrin-6B C5,15-methyltransferase / cobalt-precorrin-6B C5,C15-methyltransferase: cbiT.
  Cobalt-precorrin 8 <=> Cobyrinate (R05814, EC 5.4.99.60). Catalysed by precorrin-8X/cobalt-precorrin-8 methylmutase: NHB83_05705.
  Cobyrinate => Cob(II)yrinate a,c diamide. Cobyrinate + 2 L-Glutamine + 2 ATP + 2 H2O <=> Cob(II)yrinate a,c diamide + 2 L-Glutamate + 2 ADP + 2 Orthophosphate (R05815, EC 6.3.5.11). Catalysed by cobyrinic acid a,c-diamide synthase: NHB83_05625.
  3-Ketoglutaryl-[acp] methyl ester => 3-Hydroxyglutaryl-[acp] methyl ester. 3-Ketoglutaryl-[acp] methyl ester + NADPH + H+ <=> 3-Hydroxyglutaryl-[acp] methyl ester + NADP+ (R10116, EC 1.1.1.100). Catalysed by 3-oxoacyl-[acyl-carrier protein] reductase: fabG (NHB83_09940), NHB83_12705, NHB83_14745, NHB83_16745, NHB83_16815, NHB83_18820.
  3-Ketopimeloyl-[acp] methyl ester => 3-Hydroxypimeloyl-[acp] methyl ester. 3-Ketopimeloyl-[acp] methyl ester + NADPH + H+ <=> 3-Hydroxypimeloyl-[acp] methyl ester + NADP+ (R10120, EC 1.1.1.100). Catalysed by 3-oxoacyl-[acyl-carrier protein] reductase: fabG, NHB83_12705, NHB83_14745, NHB83_16745, NHB83_16815, NHB83_18820.
  2-Methoxy-6-all-trans-polyprenyl-1,4-benzoquinol => 5-Methoxy-2-methyl-3-(all-trans-polyprenyl)benzene-1,4-diol. S-Adenosyl-L-methionine + 2-Methoxy-6-all-trans-polyprenyl-1,4-benzoquinol <=> S-Adenosyl-L-homocysteine + 5-Methoxy-2-methyl-3-(all-trans-polyprenyl)benzene-1,4-diol (R09737, EC 2.1.1.201). Catalysed by demethylmenaquinone methyltransferase / 2-methoxy-6-polyprenyl-1,4-benzoquinol methylase: NHB83_12390.
  D-Fructose 6-phosphate => D-Mannose 6-phosphate. D-Mannose 6-phosphate <=> D-Fructose 6-phosphate (R00772, EC 5.3.1.8). Catalysed by mannose-6-phosphate isomerase: manA (NHB83_04400).
  D-Mannose 1-phosphate => GDP-mannose. GTP + D-Mannose 1-phosphate <=> Diphosphate + GDP-mannose (R00885, EC 2.7.7.13). Catalysed by mannose-1-phosphate guanylyltransferase: NHB83_04360.
  D-Glucose 1-phosphate => UDP-glucose. UTP + D-Glucose 1-phosphate <=> Diphosphate + UDP-glucose (R00289, EC 2.7.7.9). Catalysed by UTP--glucose-1-phosphate uridylyltransferase: NHB83_11210.
  UDP-glucose => UDP-glucuronate. UDP-glucose + H2O + 2 NAD+ <=> UDP-glucuronate + 2 NADH + 2 H+ (R00286, EC 1.1.1.22). Catalysed by UDPglucose 6-dehydrogenase: NHB83_14690.
  2-Oxo-3-hydroxy-4-phosphobutanoate <=> O-Phospho-4-hydroxy-L-threonine. O-Phospho-4-hydroxy-L-threonine + 2-Oxoglutarate <=> 2-Oxo-3-hydroxy-4-phosphobutanoate + L-Glutamate (R05085, EC 2.6.1.52). Catalysed by phosphoserine aminotransferase: serC (NHB83_03805).
  Pyridoxine phosphate => Pyridoxal phosphate. Pyridoxine phosphate + Oxygen <=> Hydrogen peroxide + Pyridoxal phosphate (R00278, EC 1.4.3.5). Catalysed by pyridoxamine 5'-phosphate oxidase: pdxH (NHB83_03810), NHB83_13615.
  (2S)-Lactyl-2-diphospho-5'-guanosine + 7,8-Didemethyl-8-hydroxy-5-deazariboflavin => Coenzyme F420-0. 7,8-Didemethyl-8-hydroxy-5-deazariboflavin + (2S)-Lactyl-2-diphospho-5'-guanosine <=> Coenzyme F420-0 + GMP (R09398, EC 2.7.8.28). Catalysed by LPPG:FO 2-phospho-L-lactate transferase: NHB83_04370.
  3-Aminopropanal => beta-Alanine. 3-Aminopropanal + NAD+ + H2O <=> beta-Alanine + NADH + H+ (R00904, EC 1.2.1.3). Catalysed by aldehyde dehydrogenase (NAD+): NHB83_04620, NHB83_12065, NHB83_15080.
  8-Amino-7-(carboxyamino)nonanoate => Dethiobiotin. 8-Amino-7-(carboxyamino)nonanoate + ATP <=> Dethiobiotin + ADP + Orthophosphate (R12934, EC 6.3.3.3). Catalysed by dethiobiotin synthetase: bioD.
  D-Ribose 5-phosphate + D-Glyceraldehyde 3-phosphate + L-Glutamine => Pyridoxal phosphate. D-Ribose 5-phosphate + D-Glyceraldehyde 3-phosphate + L-Glutamine <=> Pyridoxal phosphate + L-Glutamate + 3 H2O + Orthophosphate (R10089, EC 4.3.3.6). Catalysed by pyridoxal 5'-phosphate synthase pdxS subunit: pdxS (NHB83_08135); pyridoxal 5'-phosphate synthase pdxT subunit: pdxT (NHB83_08125).
  Chorismate => 4-Amino-4-deoxychorismate. Chorismate + L-Glutamine <=> 4-Amino-4-deoxychorismate + L-Glutamate (R01716, EC 2.6.1.85). Catalysed by para-aminobenzoate synthetase component II: NHB83_00150; para-aminobenzoate synthetase component I: NHB83_11150.
  4-Amino-4-deoxychorismate => 4-Aminobenzoate. 4-Amino-4-deoxychorismate <=> 4-Aminobenzoate + Pyruvate (R05553, EC 4.1.3.38). Catalysed by 4-amino-4-deoxychorismate lyase: NHB83_03515.
  Phylloquinone => Phylloquinol. Phylloquinone + NADH + H+ <=> Phylloquinol + NAD+ (R03816, EC 1.6.5.2). Catalysed by NAD(P)H dehydrogenase (quinone): NHB83_09790.
  Heme => Heme O. Heme + H2O + trans,trans-Farnesyl diphosphate <=> Heme O + Diphosphate (R07411, EC 2.5.1.141). Catalysed by heme o synthase: NHB83_07795.
  Heme O => Heme A. Heme O + H2O + 2 Acceptor <=> Heme A + 2 Reduced acceptor (R07412, EC 1.17.99.9). Catalysed by heme a synthase: NHB83_07780.
  GTP => 7,8-Dihydroneopterin 3'-triphosphate. GTP + H2O <=> 7,8-Dihydroneopterin 3'-triphosphate + Formate (R00424, EC 3.5.4.16). Catalysed by GTP cyclohydrolase IA: folE.
  4-Methyl-5-(2-phosphooxyethyl)thiazole + 4-Amino-5-hydroxymethyl-2-methylpyrimidine diphosphate => Thiamin monophosphate. 4-Amino-5-hydroxymethyl-2-methylpyrimidine diphosphate + 4-Methyl-5-(2-phosphooxyethyl)thiazole <=> Diphosphate + Thiamin monophosphate (R03223, EC 2.5.1.3). Catalysed by thiamine-phosphate pyrophosphorylase: thiE.
  Menaquinone => Menaquinol. Menaquinone + H+ + NADH <=> Menaquinol + NAD+ (R02964, EC 1.6.5.2). Catalysed by NAD(P)H dehydrogenase (quinone): NHB83_09790.
  NAD+ => NADP+. ATP + NAD+ <=> ADP + NADP+ (R00104, EC 2.7.1.23). Catalysed by NAD+ kinase: NHB83_06905.
  Dihydrofolate <=> Folate. Dihydrofolate + NAD+ <=> Folate + NADH + H+ (R02235, EC 1.5.1.3). Catalysed by dihydrofolate reductase: NHB83_11465.
  Folate => Tetrahydrofolate. Tetrahydrofolate + 2 NAD+ <=> Folate + 2 NADH + 2 H+ (R00937, EC 1.5.1.3). Catalysed by dihydrofolate reductase: NHB83_11465.
  Tetrahydrofolate <=> THF-L-glutamate. ATP + Tetrahydrofolate + L-Glutamate <=> ADP + Orthophosphate + THF-L-glutamate (R00942, EC 6.3.2.17). Catalysed by dihydrofolate synthase / folylpolyglutamate synthase: NHB83_05240.
  Folate => Tetrahydrofolate. Tetrahydrofolate + 2 NADP+ <=> Folate + 2 NADPH + 2 H+ (R00940, EC 1.5.1.3). Catalysed by dihydrofolate reductase: NHB83_11465.
  Dihydrofolate <=> Folate. Dihydrofolate + NADP+ <=> Folate + NADPH + H+ (R02236, EC 1.5.1.3). Catalysed by dihydrofolate reductase: NHB83_11465.
  Thiamine => 5-(2-Hydroxyethyl)-4-methylthiazole + 4-Amino-5-hydroxymethyl-2-methylpyrimidine. Thiamine + H2O <=> 4-Amino-5-hydroxymethyl-2-methylpyrimidine + 5-(2-Hydroxyethyl)-4-methylthiazole + H+ (R02133, EC 3.5.99.2). Catalysed by thiaminase (transcriptional activator TenA): NHB83_00855.
  4-Amino-5-hydroxymethyl-2-methylpyrimidine => 4-Amino-2-methyl-5-(phosphooxymethyl)pyrimidine. ATP + 4-Amino-5-hydroxymethyl-2-methylpyrimidine <=> ADP + 4-Amino-2-methyl-5-(phosphooxymethyl)pyrimidine (R03471, EC 2.7.1.49). Catalysed by hydroxymethylpyrimidine/phosphomethylpyrimidine kinase: thiD.
  5-(2-Hydroxyethyl)-4-methylthiazole => 4-Methyl-5-(2-phosphooxyethyl)thiazole. ATP + 5-(2-Hydroxyethyl)-4-methylthiazole <=> ADP + 4-Methyl-5-(2-phosphooxyethyl)thiazole (R04448, EC 2.7.1.50). Catalysed by hydroxyethylthiazole kinase: thiM (NHB83_15880).
  Enzyme N6-(dihydrolipoyl)lysine <=> Enzyme N6-(lipoyl)lysine. Enzyme N6-(dihydrolipoyl)lysine + NAD+ <=> Enzyme N6-(lipoyl)lysine + NADH + H+ (R07618, EC 1.8.1.4). Catalysed by dihydrolipoyl dehydrogenase: lpdA (NHB83_14090).
  L-Methionine => S-Adenosyl-L-methionine. Orthophosphate + Diphosphate + S-Adenosyl-L-methionine <=> ATP + L-Methionine + H2O (R00177, EC 2.5.1.6). Catalysed by S-adenosylmethionine synthetase: metK (NHB83_07920).
  Nicotinate => Nicotinate D-ribonucleotide. Nicotinate D-ribonucleotide + Diphosphate + ADP + Orthophosphate <=> Nicotinate + 5-Phospho-alpha-D-ribose 1-diphosphate + ATP + H2O + H+ (R01724, EC 6.3.4.21). Catalysed by nicotinate phosphoribosyltransferase: NHB83_04780.
  Cob(I)alamin => Cobamide coenzyme. ATP + Cob(I)alamin <=> Triphosphate + Cobamide coenzyme (R01492, EC 2.5.1.17). Catalysed by cob(I)alamin adenosyltransferase: NHB83_03620; cob(I)alamin adenosyltransferase: cobO.
  L-Cysteine => [Enzyme]-S-sulfanylcysteine. [Enzyme]-cysteine + L-Cysteine <=> [Enzyme]-S-sulfanylcysteine + L-Alanine (R07460, EC 2.8.1.7). Catalysed by cysteine desulfurase: NHB83_09105.
  Reduced FMN => Dimethylbenzimidazole. Reduced FMN + Oxygen <=> Dimethylbenzimidazole + D-Erythrose 4-phosphate + H2O (R09083, EC 1.13.11.79). Catalysed by 5,6-dimethylbenzimidazole synthase: bluB (NHB83_00905).
  7,8-Dihydrobiopterin => Tetrahydrobiopterin. Tetrahydrobiopterin + NADP+ <=> 7,8-Dihydrobiopterin + NADPH + H+ (R11765, EC 1.5.1.3). Catalysed by dihydrofolate reductase: NHB83_11465.
  THF-polyglutamate <=> THF-polyglutamate. ATP + THF-polyglutamate(n) + L-Glutamate <=> ADP + Orthophosphate + THF-polyglutamate(n+1) (R04241, EC 6.3.2.17). Catalysed by dihydrofolate synthase / folylpolyglutamate synthase: NHB83_05240.

This pathway is Biosynthesis of cofactors - Dietzia kunjamensis.
KEGG pathway dkn01240

Modules complete in this genome:
  Tetrahydrofolate biosynthesis, GTP => THF (M00126)
  Adenine ribonucleotide biosynthesis, IMP => ADP,ATP (M00049)
  Pyrimidine ribonucleotide biosynthesis, UMP => UDP/UTP,CDP/CTP (M00052)
  Pantothenate biosynthesis, valine/L-aspartate => pantothenate (M00119)
  Coenzyme A biosynthesis, pantothenate => CoA (M00120)
  Cobalamin biosynthesis, cobyrinate a,c-diamide => cobalamin (M00122)
  Biotin biosynthesis, pimeloyl-ACP/CoA => biotin (M00123)
  Siroheme biosynthesis, glutamyl-tRNA => siroheme (M00846)
  Lipoic acid biosynthesis, plants and bacteria, octanoyl-ACP => dihydrolipoyl-E2/H (M00881)
  Heme biosynthesis, bacteria, glutamyl-tRNA => coproporphyrin III => heme (M00926)
  Pyridoxal phosphate biosynthesis, R5P + glyceraldehyde-3P + glutamine => pyridoxal-P (M00916)
